Organism: Rattus norvegicus
Category: Metabolic

Description:
A triglyceride (TG, triacylglycerol, TAG, or triacylglyceride) is an ester derived from glycerol and three fatty acids. Triglycerides are the main constituents of body fat in humans and other animals, as well as vegetable fat. They are also present in the blood to enable the bidirectional transference of adipose fat and blood glucose from the liver, and are a major component of human skin oils (Wikipedia). De novo biosynthesis of triglycerides is also known as the phosphatidic acid pathway, and it is mainly associated with the liver and adipose tissue. All membrane-localized enzymes are coloured dark green in the image. First, dihydroxyacetone phosphate (or glycerone phosphate) from glycolysis is used by the cytosolic enzyme glycerol-3-phosphate dehydrogenase [NAD(+)] to synthesize sn-glycerol 3-phosphate. Second, the mitochondrial outer membrane enzyme glycerol-3-phosphate acyltransferase esterifies an acyl-group to the sn-1 position of sn-glycerol 3-phosphate to form 1-acyl-sn-glycerol 3-phosphate (lysophosphatidic acid or LPA). The next three steps are localized to the endoplasmic reticulum membrane. The enzyme 1-acyl-sn-glycerol-3-phosphate acyltransferase converts LPA into phosphatidic acid (1,2-diacyl-sn-glycerol 3-phosphate) by esterifying an acyl-group to the sn-2 position of the glycerol backbone. Next, magnesium-dependent phosphatidate phosphatase catalyzes the conversion of phosphatidic acid into diacylglycerol. Last, the enzyme diacylglycerol O-acyltransferase synthesizes triacylglycerol from diacylglycerol and a fatty acyl-CoA.

Proteins:
Glycerol-3-phosphate dehydrogenase [NAD(+)] (Gpd1l, D3ZAP9); Glycerol-3-phosphate acyltransferase 2, mitochondrial (Gpat2, D3ZI76); 1-acylglycerol-3-phosphate O-acyltransferase 1; Lipin 2; Diacylglycerol O-acyltransferase 1 (Dgat1, Q9ERM3)

Metabolites:
Anteisoheneicosanoyl-CoA; Anteisoheptadecanoyl-CoA; Coenzyme A; DG(a-21:0/17:0/0:0); Dihydroxyacetone phosphate; Glycerol 3-phosphate; Heptadecanoyl-CoA; Hydrogen Ion; LPA(a-21:0/0:0); NAD; NADH; PA(a-21:0/17:0); Phosphate; TG(a-21:0/17:0/a-17:0); Water

Reactions:
1. NADH + Dihydroxyacetone phosphate + Hydrogen Ion => NAD + Glycerol 3-phosphate; catalysed by Glycerol-3-phosphate dehydrogenase [NAD(+)], cytoplasmic (Gpd1l)
2. Anteisoheneicosanoyl-CoA + Glycerol 3-phosphate => Coenzyme A + LPA(a-21:0/0:0); catalysed by Glycerol-3-phosphate acyltransferase 2, mitochondrial (Gpat2)
3. Transport: LPA(a-21:0/0:0) [Mitochondrial Outer Membrane] => LPA(a-21:0/0:0) [Endoplasmic Reticulum Membrane]
4. Heptadecanoyl-CoA + LPA(a-21:0/0:0) => Coenzyme A + PA(a-21:0/17:0); catalysed by 1-acylglycerol-3-phosphate O-acyltransferase 1
5. Water + PA(a-21:0/17:0) => DG(a-21:0/17:0/0:0) + Phosphate; catalysed by Lipin 2
6. Anteisoheptadecanoyl-CoA + DG(a-21:0/17:0/0:0) => Coenzyme A + TG(a-21:0/17:0/a-17:0); catalysed by Diacylglycerol O-acyltransferase (Dgat1)

Linked pathways:
Glycolysis via Dihydroxyacetone phosphate

Pathway: De Novo Triacylglycerol Biosynthesis TG(a-21:0/17:0/a-17:0) (SMP0106769, PW107810)